AGORA2 Salmonella enterica subsp enterica serovar Heidelberg str B182: Fatty acid synthesis
Organism: Salmonella enterica subsp enterica serovar Heidelberg str B182
131 reactions and 12 genes.

reaction | equation | compartment | EC | gene rule | PMID
3OAS2M3: 2-methylpropionyl-ACPmalonyl-[acyl-carrier-protein] C-acyltransferase (decarboxylating) | 2-methylpropionyl-ACP,isobutyryl-ACP + H+ + Malonyl-[acyl-carrier protein] => 4-methyl-3-oxo-pentanoyl-ACP + acyl carrier protein + CO2 | cytosol | 2.3.1.41 | SU5_RS09760 and SU5_RS09740 | -
3OAR4M5: 4-methyl-3-oxo-pentanoyl-ACPNADP+ oxidoreductase | 4-methyl-3-oxo-pentanoyl-ACP + H+ + NADPH <=> 4-methyl-3-hydroxy-pentanoyl-ACP + NADP+ | cytosol | 1.1.1.100 | SU5_RS09750 or SU5_RS18705 | -
3OAS3M4: 3-methylbutanoyl-ACPmalonyl-[acyl-carrier-protein] C-acyltransferase (decarboxylating) | 3-methylbutanoyl-ACP,isovaleryl-ACP + H+ + Malonyl-[acyl-carrier protein] => 5-methyl-3-oxo-hexanoyl-ACP + acyl carrier protein + CO2 | cytosol | 2.3.1.41 | SU5_RS09740 and SU5_RS09760 | -
3OAR5M6: 5-methyl-3-oxo-hexanoyl-ACPNADP+ oxidoreductase | 5-methyl-3-oxo-hexanoyl-ACP + H+ + NADPH <=> 5-methyl-3-hydroxy-hexanoyl-ACP + NADP+ | cytosol | 1.1.1.100 | SU5_RS18705 or SU5_RS09750 | -
3HAD5M6: 5-methyl-3-hydroxy-hexanoyl-ACP hydro-lyase | 5-methyl-3-hydroxy-hexanoyl-ACP => 5-methyl-trans-hex-2-enoyl-ACP + H2O | cytosol | 4.2.1.59 | - | -
EAR5M6x: 5-methyl-trans-hex-2-enoyl-ACPNAD+ oxidoreductase (A-specific) | 5-methyl-trans-hex-2-enoyl-ACP + H+ + NADH => 5-methyl-hexanoyl-ACP + NAD+ | cytosol | 1.3.1.9 | SU5_RS12340 | -
3OAS5M6: 5-methyl-hexanoyl-ACPmalonyl-[acyl-carrier-protein] C-acyltransferase (decarboxylating) | 5-methyl-hexanoyl-ACP + H+ + Malonyl-[acyl-carrier protein] => 7-methyl-3-oxo-octanoyl-ACP + acyl carrier protein + CO2 | cytosol | 2.3.1.41 | SU5_RS09760 and SU5_RS09740 | -
3OAR7M8: 7-methyl-3-oxo-octanoyl-ACPNADP+ oxidoreductase | 7-methyl-3-oxo-octanoyl-ACP + H+ + NADPH <=> 7-methyl-3-hydroxy-octanoyl-ACP + NADP+ | cytosol | 1.1.1.100 | SU5_RS18705 or SU5_RS09750 | -
3HAD7M8: 7-methyl-3-hydroxy-octanoyl-ACP hydro-lyase | 7-methyl-3-hydroxy-octanoyl-ACP => 7-methyl-trans-oct-2-enoyl-ACP + H2O | cytosol | 4.2.1.59 | - | -
EAR7M8x: 7-methyl-trans-oct-2-enoyl-ACPNAD+ oxidoreductase (A-specific) | 7-methyl-trans-oct-2-enoyl-ACP + H+ + NADH => 7-methyl-octanoyl-ACP + NAD+ | cytosol | 1.3.1.9 | SU5_RS12340 | -
3OAS7M8: 7-methyl-octanoyl-ACPmalonyl-[acyl-carrier-protein] C-acyltransferase (decarboxylating) | 7-methyl-octanoyl-ACP + H+ + Malonyl-[acyl-carrier protein] => 9-methyl-3-oxo-decanoyl-ACP + acyl carrier protein + CO2 | cytosol | 2.3.1.41 | SU5_RS09760 and SU5_RS09740 | -
3OAR9M10: 9-methyl-3-oxo-decanoyl-ACPNADP+ oxidoreductase | 9-methyl-3-oxo-decanoyl-ACP + H+ + NADPH <=> 9-methyl-3-hydroxy-decanoyl-ACP + NADP+ | cytosol | 1.1.1.100 | SU5_RS18705 or SU5_RS09750 | -
3HAD9M10: 9-methyl-3-hydroxy-decanoyl-ACP hydro-lyase | 9-methyl-3-hydroxy-decanoyl-ACP => 9-methyl-trans-dec-2-enoyl-ACP + H2O | cytosol | 4.2.1.59 | - | -
EAR9M10x: 9-methyl-trans-dec-2-enoyl-ACPNAD+ oxidoreductase (A-specific) | 9-methyl-trans-dec-2-enoyl-ACP + H+ + NADH => 9-methyl-decanoyl-ACP + NAD+ | cytosol | 1.3.1.9 | SU5_RS12340 | -
3OAS9M10: 9-methyl-decanoyl-ACPmalonyl-[acyl-carrier-protein] C-acyltransferase (decarboxylating) | 9-methyl-decanoyl-ACP + H+ + Malonyl-[acyl-carrier protein] => 11-methyl-3-oxo-dodecanoyl-ACP + acyl carrier protein + CO2 | cytosol | 2.3.1.41 | SU5_RS09740 and SU5_RS09760 | -
3OAR11M12: 11-methyl-3-oxo-dodecanoyl-ACPNADP+ oxidoreductase | 11-methyl-3-oxo-dodecanoyl-ACP + H+ + NADPH <=> 11-methyl-3-hydroxy-dodecanoyl-ACP + NADP+ | cytosol | 1.1.1.100 | SU5_RS09750 or SU5_RS18705 | -
3HAD11M12: 11-methyl-3-hydroxy-dodecanoyl-ACP hydro-lyase | 11-methyl-3-hydroxy-dodecanoyl-ACP => 11-methyl-trans-dodec-2-enoyl-ACP + H2O | cytosol | 4.2.1.59 | - | -
EAR11M12x: 11-methyl-trans-dodec-2-enoyl-ACPNAD+ oxidoreductase (A-specific) | 11-methyl-trans-dodec-2-enoyl-ACP + H+ + NADH => 11-methyl-dodecanoyl-ACP + NAD+ | cytosol | 1.3.1.9 | SU5_RS12340 | -
3OAS11M12: 11-methyl-dodecanoyl-ACPmalonyl-[acyl-carrier-protein] C-acyltransferase (decarboxylating) | 11-methyl-dodecanoyl-ACP + H+ + Malonyl-[acyl-carrier protein] => 13-methyl-3-oxo-tetra-decanoyl-ACP + acyl carrier protein + CO2 | cytosol | 2.3.1.41 | SU5_RS09760 and SU5_RS09740 | -
3OAR13M14: 13-methyl-3-oxo-tetra-decanoyl-ACPNADP+ oxidoreductase | 13-methyl-3-oxo-tetra-decanoyl-ACP + H+ + NADPH <=> 13-methyl-3-hydroxy-tetra-decanoyl-ACP + NADP+ | cytosol | 1.1.1.100 | SU5_RS18705 or SU5_RS09750 | -
3HAD13M14: 13-methyl-3-hydroxy-tetra-decanoyl-ACP hydro-lyase | 13-methyl-3-hydroxy-tetra-decanoyl-ACP => 13-methyl-trans-tetra-dec-2-enoyl-ACP + H2O | cytosol | 4.2.1.59 | - | -
EAR13M14x: 13-methyl-trans-tetra-dec-2-enoyl-ACPNAD+ oxidoreductase (A-specific) | 13-methyl-trans-tetra-dec-2-enoyl-ACP + H+ + NADH => 13-methyl-tetra-decanoyl-ACP + NAD+ | cytosol | 1.3.1.9 | SU5_RS12340 | -
3OAS13M14: 13-methyl-tetra-decanoyl-ACPmalonyl-[acyl-carrier-protein] C-acyltransferase (decarboxylating) | 13-methyl-tetra-decanoyl-ACP + H+ + Malonyl-[acyl-carrier protein] => 15-methyl-3-oxo-hexa-decanoyl-ACP + acyl carrier protein + CO2 | cytosol | 2.3.1.41 | SU5_RS09760 and SU5_RS09740 | -
3OAR15M16: 15-methyl-3-oxo-hexa-decanoyl-ACPNADP+ oxidoreductase | 15-methyl-3-oxo-hexa-decanoyl-ACP + H+ + NADPH <=> 15-methyl-3-hydroxy-hexa-decanoyl-ACP + NADP+ | cytosol | 1.1.1.100 | SU5_RS09750 or SU5_RS18705 | -
3HAD15M16: 15-methyl-3-hydroxy-hexa-decanoyl-ACP hydro-lyase | 15-methyl-3-hydroxy-hexa-decanoyl-ACP => 15-methyl-trans-hexa-dec-2-enoyl-ACP + H2O | cytosol | 4.2.1.59 | - | -
EAR15M16x: 15-methyl-trans-hexa-dec-2-enoyl-ACPNAD+ oxidoreductase (A-specific) | 15-methyl-trans-hexa-dec-2-enoyl-ACP + H+ + NADH => 15-methyl-hexa-decanoyl-ACP + NAD+ | cytosol | 1.3.1.9 | SU5_RS12340 | -
3OAS4M3O6: 4-methyl-3-oxo-hexanoyl-ACPmalonyl-[acyl-carrier-protein] C-acyltransferase (decarboxylating) | 2-methylbutanoyl-ACP,2-methylbutyryl-ACP + H+ + Malonyl-[acyl-carrier protein] => 4-methyl-3-oxo-hexanoyl-ACP + acyl carrier protein + CO2 | cytosol | 2.3.1.41 | SU5_RS09760 and SU5_RS09740 | -
3OAR4M6: 4-methyl-3-oxo-hexanoyl-ACPNADP+ oxidoreductase | 4-methyl-3-oxo-hexanoyl-ACP + H+ + NADPH <=> 4-methyl-3-hydroxy-hexanoyl-ACP + NADP+ | cytosol | 1.1.1.100 | SU5_RS09750 or SU5_RS18705 | -
3HAD4M6: 4-methyl-3-hydroxy-hexanoyl-ACP hydro-lyase | 4-methyl-3-hydroxy-hexanoyl-ACP => 4-methyl-trans-hex-2-enoyl-ACP + H2O | cytosol | 4.2.1.59 | - | -
EAR4M6x: 4-methyl-trans-hex-2-enoyl-ACPNAD+ oxidoreductase (A-specific) | 4-methyl-trans-hex-2-enoyl-ACP + H+ + NADH => 4-methyl-hexanoyl-ACP + NAD+ | cytosol | 1.3.1.9 | SU5_RS12340 | -
3OAS4M6: 4-methyl-hexanoyl-ACPmalonyl-[acyl-carrier-protein] C-acyltransferase (decarboxylating) | 4-methyl-hexanoyl-ACP + H+ + Malonyl-[acyl-carrier protein] => 6-methyl-3-oxo-octanoyl-ACP + acyl carrier protein + CO2 | cytosol | 2.3.1.41 | SU5_RS09740 and SU5_RS09760 | -
3OAR6M8: 6-methyl-3-oxo-octanoyl-ACPNADP+ oxidoreductase | 6-methyl-3-oxo-octanoyl-ACP + H+ + NADPH <=> 6-methyl-3-hydroxy-octanoyl-ACP + NADP+ | cytosol | 1.1.1.100 | SU5_RS18705 or SU5_RS09750 | -
3HAD6M8: 6-methyl-3-hydroxy-octanoyl-ACP hydro-lyase | 6-methyl-3-hydroxy-octanoyl-ACP => 6-methyl-trans-oct-2-enoyl-ACP + H2O | cytosol | 4.2.1.59 | - | -
EAR6M8x: 6-methyl-trans-oct-2-enoyl-ACPNAD+ oxidoreductase (A-specific) | 6-methyl-trans-oct-2-enoyl-ACP + H+ + NADH => 6-methyl-octanoyl-ACP + NAD+ | cytosol | 1.3.1.9 | SU5_RS12340 | -
3OAS6M8: 6-methyl-octanoyl-ACPmalonyl-[acyl-carrier-protein] C-acyltransferase (decarboxylating) | 6-methyl-octanoyl-ACP + H+ + Malonyl-[acyl-carrier protein] => 8-methyl-3-oxo-decanoyl-ACP + acyl carrier protein + CO2 | cytosol | 2.3.1.41 | SU5_RS09740 and SU5_RS09760 | -
3OAR8M10: 8-methyl-3-oxo-decanoyl-ACPNADP+ oxidoreductase | 8-methyl-3-oxo-decanoyl-ACP + H+ + NADPH <=> 8-methyl-3-hydroxy-decanoyl-ACP + NADP+ | cytosol | 1.1.1.100 | SU5_RS18705 or SU5_RS09750 | -
3HAD8M10: 8-methyl-3-hydroxy-decanoyl-ACP hydro-lyase | 8-methyl-3-hydroxy-decanoyl-ACP => 8-methyl-trans-dec-2-enoyl-ACP + H2O | cytosol | 4.2.1.59 | - | -
EAR8M10x: 8-methyl-trans-dec-2-enoyl-ACPNAD+ oxidoreductase (A-specific) | 8-methyl-trans-dec-2-enoyl-ACP + H+ + NADH => 8-methyl-decanoyl-ACP + NAD+ | cytosol | 1.3.1.9 | SU5_RS12340 | -
3OAS8M10: 8-methyl-decanoyl-ACPmalonyl-[acyl-carrier-protein] C-acyltransferase (decarboxylating) | 8-methyl-decanoyl-ACP + H+ + Malonyl-[acyl-carrier protein] => 10-methyl-3-oxo-dodecanoyl-ACP + acyl carrier protein + CO2 | cytosol | 2.3.1.41 | SU5_RS09740 and SU5_RS09760 | -
3OAR10M12: 10-methyl-3-oxo-dodecanoyl-ACPNADP+ oxidoreductase | 10-methyl-3-oxo-dodecanoyl-ACP + H+ + NADPH <=> 10-methyl-3-hydroxy-dodecanoyl-ACP + NADP+ | cytosol | 1.1.1.100 | SU5_RS09750 or SU5_RS18705 | -
3HAD10M12: 10-methyl-3-hydroxy-dodecanoyl-ACP hydro-lyase | 10-methyl-3-hydroxy-dodecanoyl-ACP => 10-methyl-trans-dodec-2-enoyl-ACP + H2O | cytosol | 4.2.1.59 | - | -
EAR10M12x: 10-methyl-trans-dodec-2-enoyl-ACPNAD+ oxidoreductase (A-specific) | 10-methyl-trans-dodec-2-enoyl-ACP + H+ + NADH => 10-methyl-dodecanoyl-ACP + NAD+ | cytosol | 1.3.1.9 | SU5_RS12340 | -
3OAS10M12: 10-methyl-dodecanoyl-ACPmalonyl-[acyl-carrier-protein] C-acyltransferase (decarboxylating) | 10-methyl-dodecanoyl-ACP + H+ + Malonyl-[acyl-carrier protein] => 12-methyl-3-oxo-tetra-decanoyl-ACP + acyl carrier protein + CO2 | cytosol | 2.3.1.41 | SU5_RS09740 and SU5_RS09760 | -
3OAR12M14: 12-methyl-3-oxo-tetra-decanoyl-ACPNADP+ oxidoreductase | 12-methyl-3-oxo-tetra-decanoyl-ACP + H+ + NADPH <=> 12-methyl-3-hydroxy-tetra-decanoyl-ACP + NADP+ | cytosol | 1.1.1.100 | SU5_RS09750 or SU5_RS18705 | -
3HAD12M14: 12-methyl-3-hydroxy-tetra-decanoyl-ACP hydro-lyase | 12-methyl-3-hydroxy-tetra-decanoyl-ACP => 12-methyl-trans-tetra-dec-2-enoyl-ACP + H2O | cytosol | 4.2.1.59 | - | -
EAR12M14x: 12-methyl-trans-tetra-dec-2-enoyl-ACPNAD+ oxidoreductase (A-specific) | 12-methyl-trans-tetra-dec-2-enoyl-ACP + H+ + NADH => 12-methyl-tetra-decanoyl-ACP + NAD+ | cytosol | 1.3.1.9 | SU5_RS12340 | -
3OAS12M14: 12-methyl-tetra-decanoyl-ACPmalonyl-[acyl-carrier-protein] C-acyltransferase (decarboxylating) | 12-methyl-tetra-decanoyl-ACP + H+ + Malonyl-[acyl-carrier protein] => 14-methyl-3-oxo-hexa-decanoyl-ACP + acyl carrier protein + CO2 | cytosol | 2.3.1.41 | SU5_RS09760 and SU5_RS09740 | -
3OAR14M16: 14-methyl-3-oxo-hexa-decanoyl-ACPNADP+ oxidoreductase | 14-methyl-3-oxo-hexa-decanoyl-ACP + H+ + NADPH <=> 14-methyl-3-hydroxy-hexa-decanoyl-ACP + NADP+ | cytosol | 1.1.1.100 | SU5_RS09750 or SU5_RS18705 | -
3HAD14M16: 14-methyl-3-hydroxy-hexa-decanoyl-ACP hydro-lyase | 14-methyl-3-hydroxy-hexa-decanoyl-ACP => 14-methyl-trans-hexa-dec-2-enoyl-ACP + H2O | cytosol | 4.2.1.59 | - | -
EAR14M16x: 14-methyl-trans-hexa-dec-2-enoyl-ACPNAD+ oxidoreductase (A-specific) | 14-methyl-trans-hexa-dec-2-enoyl-ACP + H+ + NADH => 14-methyl-hexa-decanoyl-ACP + NAD+ | cytosol | 1.3.1.9 | SU5_RS12340 | -
EAR10M11x: 10-methyl-trans-undec-2-enoyl-ACPNAD+ oxidoreductase (A-specific) | 10-methyl-trans-undec-2-enoyl-ACP + H+ + NADH => 10-methyl-undecanoyl-ACP + NAD+ | cytosol | 1.3.1.9 | SU5_RS12340 | -
3OAS10M11: 10-methyl-undecanoyl-ACPmalonyl-[acyl-carrier-protein] C-acyltransferase (decarboxylating) | 10-methyl-undecanoyl-ACP + H+ + Malonyl-[acyl-carrier protein] => 12-methyl-3-oxo-tridecanoyl-ACP + acyl carrier protein + CO2 | cytosol | 2.3.1.41 | SU5_RS09740 and SU5_RS09760 | -
3OAR12M13: 12-methyl-3-oxo-tridecanoyl-ACPNADP+ oxidoreductase | 12-methyl-3-oxo-tridecanoyl-ACP + H+ + NADPH <=> 12-methyl-3-hydroxy-tridecanoyl-ACP + NADP+ | cytosol | 1.1.1.100 | SU5_RS09750 or SU5_RS18705 | -
EAR12M13x: 12-methyl-trans-tridec-2-enoyl-ACPNAD+ oxidoreductase (A-specific) | 12-methyl-trans-tridec-2-enoyl-ACP + H+ + NADH => 12-methyl-tridecanoyl-ACP + NAD+ | cytosol | 1.3.1.9 | SU5_RS12340 | -
3OAS12M13: 12-methyl-tridecanoyl-ACPmalonyl-[acyl-carrier-protein] C-acyltransferase (decarboxylating) | 12-methyl-tridecanoyl-ACP + H+ + Malonyl-[acyl-carrier protein] => 14-methyl-3-oxo-pentadecanoyl-ACP + acyl carrier protein + CO2 | cytosol | 2.3.1.41 | SU5_RS09740 and SU5_RS09760 | -
3OAR14M15: 14-methyl-3-oxo-pentadecanoyl-ACPNADP+ oxidoreductase | 14-methyl-3-oxo-pentadecanoyl-ACP + H+ + NADPH <=> 14-methyl-3-hydroxy-pentadecanoyl-ACP + NADP+ | cytosol | 1.1.1.100 | SU5_RS18705 or SU5_RS09750 | -
EAR14M15x: 14-methyl-trans-pentadec-2-enoyl-ACPNAD+ oxidoreductase (A-specific) | 14-methyl-trans-pentadec-2-enoyl-ACP + H+ + NADH => 14-methyl-pentadecanoyl-ACP + NAD+ | cytosol | 1.3.1.9 | SU5_RS12340 | -
EAR4M5x: 4-methyl-trans-pent-2-enoyl-ACPNAD+ oxidoreductase (A-specific) | 4-methyl-trans-pent-2-enoyl-ACP + H+ + NADH => 4-methyl-pentanoyl-ACP + NAD+ | cytosol | 1.3.1.9 | SU5_RS12340 | -
3OAS4M5: 4-methyl-pentanoyl-ACPmalonyl-[acyl-carrier-protein] C-acyltransferase (decarboxylating) | 4-methyl-pentanoyl-ACP + H+ + Malonyl-[acyl-carrier protein] => 6-methyl-3-oxo-heptanoyl-ACP + acyl carrier protein + CO2 | cytosol | 2.3.1.41 | SU5_RS09760 and SU5_RS09740 | -
3OAR6M7: 6-methyl-3-oxo-heptanoyl-ACPNADP+ oxidoreductase | 6-methyl-3-oxo-heptanoyl-ACP + H+ + NADPH <=> 6-methyl-3-hydroxy-heptanoyl-ACP + NADP+ | cytosol | 1.1.1.100 | SU5_RS18705 or SU5_RS09750 | -
EAR6M7x: 6-methyl-trans-hept-2-enoyl-ACPNAD+ oxidoreductase (A-specific) | 6-methyl-trans-hept-2-enoyl-ACP + H+ + NADH => 6-methyl-heptanoyl-ACP + NAD+ | cytosol | 1.3.1.9 | SU5_RS12340 | -
3OAS6M7: 6-methyl-heptanoyl-ACPmalonyl-[acyl-carrier-protein] C-acyltransferase (decarboxylating) | 6-methyl-heptanoyl-ACP + H+ + Malonyl-[acyl-carrier protein] => 8-methyl-3-oxo-nonanoyl-ACP + acyl carrier protein + CO2 | cytosol | 2.3.1.41 | SU5_RS09740 and SU5_RS09760 | -
3OAR8M9: 8-methyl-3-oxo-nonanoyl-ACPNADP+ oxidoreductase | 8-methyl-3-oxo-nonanoyl-ACP + H+ + NADPH <=> 8-methyl-3-hydroxy-nonanoyl-ACP + NADP+ | cytosol | 1.1.1.100 | SU5_RS09750 or SU5_RS18705 | -
EAR8M9x: 8-methyl-trans-non-2-enoyl-ACPNAD+ oxidoreductase (A-specific) | 8-methyl-trans-non-2-enoyl-ACP + H+ + NADH => 8-methyl-nonanoyl-ACP + NAD+ | cytosol | 1.3.1.9 | SU5_RS12340 | -
3OAS8M9: 8-methyl-nonanoyl-ACPmalonyl-[acyl-carrier-protein] C-acyltransferase (decarboxylating) | 8-methyl-nonanoyl-ACP + H+ + Malonyl-[acyl-carrier protein] => 10-methyl-3-oxo-undecanoyl-ACP + acyl carrier protein + CO2 | cytosol | 2.3.1.41 | SU5_RS09740 and SU5_RS09760 | -
3OAR10M11: 10-methyl-3-oxo-undecanoyl-ACPNADP+ oxidoreductase | 10-methyl-3-oxo-undecanoyl-ACP + H+ + NADPH <=> 10-methyl-3-hydroxy-undecanoyl-ACP + NADP+ | cytosol | 1.1.1.100 | SU5_RS09750 or SU5_RS18705 | -
ECOAH12: 3-hydroxyacyl-CoA dehydratase (3-hydroxyisobutyryl-CoA) | 2-Methylprop-2-enoyl-CoA + H2O => (S)-3-Hydroxyisobutyryl-CoA | cytosol | 4.2.1.17 | SU5_RS15805 or SU5_RS00510 | -
ECOAH9: 2-Methylprop-2-enoyl-CoA (2-Methylbut-2-enoyl-CoA) | 2-methylcrotonoyl-CoA(4-) + H2O <=> (2S,3S)-3-hydroxy-2-methylbutanoyl-CoA(4-) | cytosol | 4.2.1.17 | SU5_RS15805 or SU5_RS00510 | -
HACD9: 3-hydroxyacyl-CoA dehydrogenase (2-Methylacetoacetyl-CoA) | (2S,3S)-3-hydroxy-2-methylbutanoyl-CoA(4-) + NAD+ <=> 2-methylacetoacetyl-CoA(4-) + H+ + NADH | cytosol | 1.1.1.35 | ((SU5_RS15805 or SU5_RS00510) and unknown gene) or (SU5_RS15805 or SU5_RS00510) | -
FACOAL140i: Fatty-Acid- Coenzyme A Ligase (Tetradecanoate) | ATP + CoA + tetradecanoate (n-C14:0) => AMP + Diphosphate + Tetradecanoyl-CoA (n-C14:0CoA) | cytosol | 6.2.1.3 | WP_000758418.1 or SU5_RS12925 | -
FACOAL160i: C160 Fatty Acid Activation | ATP + CoA + Hexadecanoate (n-C16:0) => AMP + Palmitoyl-CoA (n-C16:0CoA) + Diphosphate | cytosol | 6.2.1.3 | WP_000758418.1 or SU5_RS12925 | -
FACOAL161: Fatty-Acid- Coenzyme A Ligase (Hexadecenoate) | ATP + CoA + Hexadecenoate (n-C16:1) <=> AMP + Hexadecenoyl-CoA (n-C16:1CoA) + Diphosphate | cytosol | - | WP_000758418.1 or SU5_RS12925 | -
FACOAL180i: C180 Fatty Acid Activation | ATP + CoA + octadecanoate (n-C18:0) => AMP + Diphosphate + Stearoyl-CoA (n-C18:0CoA) | cytosol | 6.2.1.3 | SU5_RS12925 or WP_000758418.1 | -
FACOAL181i: C181 Fatty Acid Activation | ATP + CoA + octadecenoate (n-C18:1) => AMP + Octadecenoyl-CoA (n-C18:1CoA) + Diphosphate | cytosol | 6.2.1.3 | WP_000758418.1 or SU5_RS12925 | -
FACOALAI15: fatty-acid--CoA ligase (ANTEISO15) | ATP + CoA + Fatty acid (Anteiso-C15:0) <=> fa4coa,Anteiso-C15:0 CoA Anteisopentadecanoyl-CoA + AMP + Diphosphate | cytosol | 6.2.1.3 | WP_000758418.1 or SU5_RS12925 | -
FACOALAI17: fatty-acid--CoA ligase (ANTEISO17) | ATP + CoA + Fatty acid (Anteiso-C17:0) <=> fa12coa,Anteiso-C17:0 CoA Anteisoheptadecanoyl-CoA + AMP + Diphosphate | cytosol | 6.2.1.3 | SU5_RS12925 or WP_000758418.1 | -
FACOALI14: fatty-acid--CoA ligase (ISO14) | ATP + CoA + Fatty acid (Iso-C14:0) <=> AMP + fa1coa,Iso-C14:0 CoA Isotetradecanoyl-CoA + Diphosphate | cytosol | 6.2.1.3 | SU5_RS12925 or WP_000758418.1 | -
FACOALI15: fatty-acid--CoA ligase (ISO15) | ATP + CoA + Fatty acid (Iso-C15:0) <=> AMP + fa3coa,Iso-C15:0 CoA Isopentadecanoyl-CoA + Diphosphate | cytosol | 6.2.1.3 | SU5_RS12925 or WP_000758418.1 | -
FACOALI16: fatty-acid--CoA ligase (ISO16) | ATP + CoA + Fatty acid (iso-C16:0) <=> AMP + fa6coa,Iso-C16:0 CoA Isohexadecanoyl-CoA + Diphosphate | cytosol | 6.2.1.3 | SU5_RS12925 or WP_000758418.1 | -
FACOALI17: fatty-acid--CoA ligase (ISO17) | ATP + CoA + Fatty acid (Iso-C17:0) <=> AMP + fa11coa, Iso-C17:0 CoA Isoheptadecanoyl-CoA + Diphosphate | cytosol | 6.2.1.3 | WP_000758418.1 or SU5_RS12925 | -
HACD1: 3-hydroxyacyl-CoA dehydrogenase (acetoacetyl-CoA) | Acetoacetyl-CoA + H+ + NADH <=> (S)-3-hydroxybutanoyl-CoA(4-) + NAD+ | cytosol | 1.1.1.35 | (unknown gene and (SU5_RS15805 or SU5_RS00510)) or (SU5_RS00510 or SU5_RS15805) | -
ECOAH1: 3-hydroxyacyl-CoA dehydratase (3-hydroxybutanoyl-CoA) | (S)-3-hydroxybutanoyl-CoA(4-) <=> crotonoyl-CoA(4-) + H2O | cytosol | 4.2.1.17 | SU5_RS00510 or SU5_RS15805 | -
HACD2: 3-hydroxyacyl-CoA dehydrogenase (3-oxohexanoyl-CoA) | 3-Oxohexanoyl-CoA + H+ + NADH <=> (S)-3-Hydroxyhexanoyl-CoA + NAD+ | cytosol | 1.1.1.35 | (unknown gene and (SU5_RS00510 or SU5_RS15805)) or (SU5_RS00510 or SU5_RS15805) | -
HACD3: 3-hydroxyacyl-CoA dehydrogenase (3-oxooctanoyl-CoA) | 3-Oxooctanoyl-CoA + H+ + NADH <=> (S)-3-Hydroxyoctanoyl-CoA + NAD+ | cytosol | 1.1.1.35 | ((SU5_RS15805 or SU5_RS00510) and unknown gene) or (SU5_RS00510 or SU5_RS15805) | -
ECOAH3: 3-hydroxyacyl-CoA dehydratase (3-hydroxyoctanoyl-CoA) | (S)-3-Hydroxyoctanoyl-CoA <=> H2O + trans-Oct-2-enoyl-CoA | cytosol | 4.2.1.17 | SU5_RS00510 or SU5_RS15805 | -
HACD4: 3-hydroxyacyl-CoA dehydrogenase (3-oxodecanoyl-CoA) | 3-Oxodecanoyl-CoA + H+ + NADH <=> (S)-3-Hydroxydecanoyl-CoA + NAD+ | cytosol | 1.1.1.35 | ((SU5_RS15805 or SU5_RS00510) and unknown gene) or (SU5_RS15805 or SU5_RS00510) | -
ECOAH4: 3-hydroxyacyl-CoA dehydratase (3-hydroxydecanoyl-CoA) | (S)-3-Hydroxydecanoyl-CoA <=> trans-Dec-2-enoyl-CoA + H2O | cytosol | 4.2.1.17 | SU5_RS00510 or SU5_RS15805 | -
HACD5: 3-hydroxyacyl-CoA dehydrogenase (3-oxododecanoyl-CoA) | 3-Oxododecanoyl-CoA + H+ + NADH <=> (S)-3-Hydroxydodecanoyl-CoA + NAD+ | cytosol | 1.1.1.35 | ((SU5_RS15805 or SU5_RS00510) and unknown gene) or (SU5_RS15805 or SU5_RS00510) | -
ECOAH5: 3-hydroxyacyl-CoA dehydratase (3-hydroxydodecanoyl-CoA) | (S)-3-Hydroxydodecanoyl-CoA <=> trans-Dodec-2-enoyl-CoA + H2O | cytosol | 4.2.1.17 | SU5_RS15805 or SU5_RS00510 | -
HACD6: 3-hydroxyacyl-CoA dehydrogenase (3-oxotetradecanoyl-CoA) | 3-Oxotetradecanoyl-CoA + H+ + NADH <=> (S)-3-Hydroxytetradecanoyl-CoA + NAD+ | cytosol | 1.1.1.35 | ((SU5_RS00510 or SU5_RS15805) and unknown gene) or (SU5_RS00510 or SU5_RS15805) | -
ECOAH6: 3-hydroxyacyl-CoA dehydratase (3-hydroxytetradecanoyl-CoA) | (S)-3-Hydroxytetradecanoyl-CoA <=> H2O + trans-Tetradec-2-enoyl-CoA | cytosol | 4.2.1.17 | SU5_RS15805 or SU5_RS00510 | -
HACD7: 3-hydroxyacyl-CoA dehydrogenase (3-oxohexadecanoyl-CoA) | 3-oxopalmitoyl-CoA(4-) + H+ + NADH <=> (S)-3-Hydroxyhexadecanoyl-CoA + NAD+ | cytosol | 1.1.1.35 | ((SU5_RS15805 or SU5_RS00510) and unknown gene) or (SU5_RS15805 or SU5_RS00510) | -
ECOAH7: 3-hydroxyacyl-CoA dehydratase (3-hydroxyhexadecanoyl-CoA) | (S)-3-Hydroxyhexadecanoyl-CoA <=> H2O + trans-Hexadec-2-enoyl-CoA | cytosol | 4.2.1.17 | SU5_RS00510 or SU5_RS15805 | -
HADPCOADH3: 3-hydroxyadipyl-CoA dehydrogenase (NADH) | (3S)-3-Hydroxyadipyl-CoA + NAD+ => H+ + NADH + 3-Oxoadipyl-CoA | cytosol | 1.1.1.35 | (unknown gene and (SU5_RS15805 or SU5_RS00510)) or (SU5_RS00510 or SU5_RS15805) | -
KAS14: beta-ketoacyl-ACP synthase | Acetyl-ACP + H+ + Malonyl-[acyl-carrier protein] => acyl carrier protein + Acetoacetyl-ACP + CO2 | cytosol | 2.3.1.41 | (SU5_RS09740 and SU5_RS09760) or SU5_RS15755 | -
3OAR40: 3-oxoacyl-[acyl-carrier-protein] reductase (n-C4:0) | Acetoacetyl-ACP + H+ + NADPH <=> (3R)-3-Hydroxyacyl-[acyl-carrier protein] + NADP+ | cytosol | 1.1.1.100 | SU5_RS09750 or SU5_RS18705 | -
3HAD40: 3-hydroxyacyl-[acyl-carrier-protein] dehydratase (n-C4:0) | (3R)-3-Hydroxyacyl-[acyl-carrier protein] => But-2-enoyl-[acyl-carrier protein] + H2O | cytosol | 4.2.1.59 | - | -
EAR40x: enoyl-[acyl-carrier-protein] reductase (NADH) (n-C4:0) | But-2-enoyl-[acyl-carrier protein] + H+ + NADH => Butyryl-ACP (n-C4:0ACP) + NAD+ | cytosol | 1.3.1.9 | SU5_RS12340 | -
3OAS60: 3-oxoacyl-[acyl-carrier-protein] synthase (n-C6:0) | Butyryl-ACP (n-C4:0ACP) + H+ + Malonyl-[acyl-carrier protein] => 3-Oxohexanoyl-[acyl-carrier protein] + acyl carrier protein + CO2 | cytosol | 2.3.1.41 | (SU5_RS09760 and SU5_RS09740) or SU5_RS15755 | -
3OAR60: 3-oxoacyl-[acyl-carrier-protein] reductase (n-C6:0) | 3-Oxohexanoyl-[acyl-carrier protein] + H+ + NADPH <=> (R)-3-Hydroxyhexanoyl-[acyl-carrier protein] + NADP+ | cytosol | 1.1.1.100 | SU5_RS09750 or SU5_RS18705 | -
3HAD60: 3-hydroxyacyl-[acyl-carrier-protein] dehydratase (n-C6:0) | (R)-3-Hydroxyhexanoyl-[acyl-carrier protein] => H2O + trans-Hex-2-enoyl-[acyl-carrier protein] | cytosol | 4.2.1.59 | - | -
EAR60x: enoyl-[acyl-carrier-protein] reductase (NADH) (n-C6:0) | H+ + NADH + trans-Hex-2-enoyl-[acyl-carrier protein] => Hexanoyl-ACP (n-C6:0ACP) + NAD+ | cytosol | 1.3.1.9 | SU5_RS12340 | -
3OAS80: 3-oxoacyl-[acyl-carrier-protein] synthase (n-C8:0) | H+ + Hexanoyl-ACP (n-C6:0ACP) + Malonyl-[acyl-carrier protein] => 3-Oxooctanoyl-[acyl-carrier protein] + acyl carrier protein + CO2 | cytosol | 2.3.1.41 | (SU5_RS09760 and SU5_RS09740) or SU5_RS15755 | -
3OAR80: 3-oxoacyl-[acyl-carrier-protein] reductase (n-C8:0) | 3-Oxooctanoyl-[acyl-carrier protein] + H+ + NADPH <=> (R)-3-Hydroxyoctanoyl-[acyl-carrier protein] + NADP+ | cytosol | 1.1.1.100 | SU5_RS09750 or SU5_RS18705 | -
3HAD80: 3-hydroxyacyl-[acyl-carrier-protein] dehydratase (n-C8:0) | (R)-3-Hydroxyoctanoyl-[acyl-carrier protein] => H2O + trans-Oct-2-enoyl-[acyl-carrier protein] | cytosol | 4.2.1.59 | - | -
EAR80x: enoyl-[acyl-carrier-protein] reductase (NADH) (n-C8:0) | H+ + NADH + trans-Oct-2-enoyl-[acyl-carrier protein] => NAD+ + Octanoyl-ACP (n-C8:0ACP) | cytosol | 1.3.1.9 | SU5_RS12340 | -
3OAS100: 3-oxoacyl-[acyl-carrier-protein] synthase (n-C10:0) | H+ + Malonyl-[acyl-carrier protein] + Octanoyl-ACP (n-C8:0ACP) => 3-Oxodecanoyl-[acyl-carrier protein] + acyl carrier protein + CO2 | cytosol | 2.3.1.41 | (SU5_RS09760 and SU5_RS09740) or SU5_RS15755 | -
3OAR100: 3-oxoacyl-[acyl-carrier-protein] reductase (n-C10:0) | 3-Oxodecanoyl-[acyl-carrier protein] + H+ + NADPH <=> (R)-3-Hydroxydecanoyl-[acyl-carrier protein] + NADP+ | cytosol | 1.1.1.100 | SU5_RS09750 or SU5_RS18705 | -
3HAD100: 3-hydroxyacyl-[acyl-carrier-protein] dehydratase (n-C10:0) | (R)-3-Hydroxydecanoyl-[acyl-carrier protein] => H2O + trans-Dec-2-enoyl-[acyl-carrier protein] | cytosol | 4.2.1.59 | - | -
EAR100x: enoyl-[acyl-carrier-protein] reductase (NADH) (n-C10:0) | H+ + NADH + trans-Dec-2-enoyl-[acyl-carrier protein] => Decanoyl-ACP (n-C10:0ACP) + NAD+ | cytosol | 1.3.1.9 | SU5_RS12340 | -
3OAS120: 3-oxoacyl-[acyl-carrier-protein] synthase (n-C12:0) | Decanoyl-ACP (n-C10:0ACP) + H+ + Malonyl-[acyl-carrier protein] => 3-Oxododecanoyl-[acyl-carrier protein] + acyl carrier protein + CO2 | cytosol | 2.3.1.41 | (SU5_RS09760 and SU5_RS09740) or SU5_RS15755 | -
3OAR120: 3-oxoacyl-[acyl-carrier-protein] reductase (n-C12:0) | 3-Oxododecanoyl-[acyl-carrier protein] + H+ + NADPH <=> (R)-3-Hydroxydodecanoyl-[acyl-carrier protein] + NADP+ | cytosol | 1.1.1.100 | SU5_RS18705 or SU5_RS09750 | -
3HAD120: 3-hydroxyacyl-[acyl-carrier-protein] dehydratase (n-C12:0) | (R)-3-Hydroxydodecanoyl-[acyl-carrier protein] => H2O + trans-Dodec-2-enoyl-[acyl-carrier protein] | cytosol | 4.2.1.59 | - | -
EAR120x: enoyl-[acyl-carrier-protein] reductase (NADH) (n-C12:0) | H+ + NADH + trans-Dodec-2-enoyl-[acyl-carrier protein] => Dodecanoyl-ACP (n-C12:0ACP) + NAD+ | cytosol | 1.3.1.9 | SU5_RS12340 | -
3OAS140: 3-oxoacyl-[acyl-carrier-protein] synthase (n-C14:0) | Dodecanoyl-ACP (n-C12:0ACP) + H+ + Malonyl-[acyl-carrier protein] => 3-Oxotetradecanoyl-[acyl-carrier protein] + acyl carrier protein + CO2 | cytosol | 2.3.1.41 | (SU5_RS09760 and SU5_RS09740) or SU5_RS15755 | -
3OAR140: 3-oxoacyl-[acyl-carrier-protein] reductase (n-C14:0) | 3-Oxotetradecanoyl-[acyl-carrier protein] + H+ + NADPH <=> (R)-3-Hydroxytetradecanoyl-[acyl-carrier protein] + NADP+ | cytosol | 1.1.1.100 | SU5_RS18705 or SU5_RS09750 | -
3HAD140: 3-hydroxyacyl-[acyl-carrier-protein] dehydratase (n-C14:0) | (R)-3-Hydroxytetradecanoyl-[acyl-carrier protein] => H2O + trans-Tetradec-2-enoyl-[acyl-carrier protein] | cytosol | 4.2.1.59 | - | -
EAR140x: enoyl-[acyl-carrier-protein] reductase (NADH) (n-C14:0) | H+ + NADH + trans-Tetradec-2-enoyl-[acyl-carrier protein] => Myristoyl-ACP (n-C14:0ACP) + NAD+ | cytosol | 1.3.1.9 | SU5_RS12340 | -
3OAS160: 3-oxoacyl-[acyl-carrier-protein] synthase (n-C16:0) | H+ + Malonyl-[acyl-carrier protein] + Myristoyl-ACP (n-C14:0ACP) => 3-Oxohexadecanoyl-[acyl-carrier protein] + acyl carrier protein + CO2 | cytosol | 2.3.1.41 | (SU5_RS09760 and SU5_RS09740) or SU5_RS15755 | -
3OAR160: 3-oxoacyl-[acyl-carrier-protein] reductase (n-C16:0) | 3-Oxohexadecanoyl-[acyl-carrier protein] + H+ + NADPH <=> R-3-hydroxypalmitoyl-[acyl-carrier protein] + NADP+ | cytosol | 1.1.1.100 | SU5_RS18705 or SU5_RS09750 | -
3HAD160: 3-hydroxyacyl-[acyl-carrier-protein] dehydratase (n-C16:0) | R-3-hydroxypalmitoyl-[acyl-carrier protein] => H2O + trans-Hexadec-2-enoyl-[acyl-carrier protein] | cytosol | 4.2.1.59 | - | -
EAR160x: enoyl-[acyl-carrier-protein] reductase (NADH) (n-C16:0) | H+ + NADH + trans-Hexadec-2-enoyl-[acyl-carrier protein] => NAD+ + Palmitoyl-ACP (n-C16:0ACP) | cytosol | 1.3.1.9 | SU5_RS12340 | -
3OAS180: 3-oxoacyl-[acyl-carrier-protein] synthase (n-C18:0) | H+ + Malonyl-[acyl-carrier protein] + Palmitoyl-ACP (n-C16:0ACP) => 3-Oxooctadecanoyl-[acyl-carrier protein] + acyl carrier protein + CO2 | cytosol | 2.3.1.41 | SU5_RS09760 and SU5_RS09740 | -
3OAR180: 3-oxoacyl-[acyl-carrier-protein] reductase (n-C18:0) | 3-Oxooctadecanoyl-[acyl-carrier protein] + H+ + NADPH <=> (R)-3-Hydroxyoctadecanoyl-[acyl-carrier protein] + NADP+ | cytosol | 1.1.1.100 | SU5_RS09750 or SU5_RS18705 | -
3HAD180: 3-hydroxyacyl-[acyl-carrier-protein] dehydratase (n-C18:0) | (R)-3-Hydroxyoctadecanoyl-[acyl-carrier protein] => H2O + trans-octadec-2-enoyl-[acyl-carrier protein] | cytosol | 4.2.1.59 | - | -
EAR180x: enoyl-[acyl-carrier-protein] reductase (NADH) (n-C18:0) | H+ + NADH + trans-octadec-2-enoyl-[acyl-carrier protein] => NAD+ + Octadecanoyl-ACP (n-C18:0ACP) | cytosol | 1.3.1.9 | SU5_RS12340 | -
RE0578C: Palmitoyl Coenzyme A Hydrolase | docosanoylcoa + H2O <=> CoA + Behenic acid + H+ | cytosol | - | SU5_RS14825 or WP_000425488.1 | -
RE0579C: Palmitoyl Coenzyme A Hydrolase | H2O + tetracosanoyl-CoA (n-C24:0CoA) <=> CoA + H+ + lignocerate | cytosol | 3.1.2.2 | WP_000425488.1 or SU5_RS14825 | -
RE3237C: RE3237 | H2O + nervonyl coenzyme A <=> CoA + H+ + nervonate | cytosol | - | WP_000425488.1 or SU5_RS14825 | -
RE3238C: RE3238 | 11-cis-eicosenoyl-CoA + H2O <=> Eicosenoic acid + CoA + H+ | cytosol | - | WP_000425488.1 or SU5_RS14825 | -
RE3239C: RE3239 | cis-13-docosenoyl-CoA + H2O <=> CoA + docosenoic acid (C22:1) + H+ | cytosol | - | WP_000425488.1 or SU5_RS14825 | -

Genes: SU5_RS09750, SU5_RS18705, SU5_RS09760, SU5_RS09740, SU5_RS15755, SU5_RS12340, SU5_RS00510, SU5_RS15805, WP_000758418.1, SU5_RS12925, SU5_RS14825, WP_000425488.1